Vitamin B6 metabolism in Zobellia galactanivorans
Subsystem of KBase model GCF_000973105.1, a genome-scale metabolic model of Zobellia galactanivorans. It holds 8 reactions and 10 genes.
The model file names no subsystems; reactions are grouped by the subsystem or pathway that their identifiers have in BiGG, VMH, KEGG or MetaCyc, so a group may be only a fragment of its pathway.

reaction | equation | compartment | EC | gene rule | PMID
pyridoxine 5'-phosphate synthase | 1-deoxy-D-xylulose5-phosphate + 3-Amino-2-oxopropyl phosphate -> 2 H2O + Phosphate + H+ + Pyridoxine phosphate | cytosol | 2.6.99.2 | ZOBGAL_RS11615 | -
Pyridoxine 5-phosphate:oxygen oxidoreductase (deaminating) | O2 + Pyridoxine phosphate -> Pyridoxal phosphate + H2O2 | cytosol | 1.4.3.5 | ZOBGAL_RS02315 | -
D-erythrose 4-phosphate:NAD+ oxidoreductase | H2O + NAD + D-Erythrose4-phosphate -> NADH + 2 H+ + 4-Phosphoerythronate | cytosol | 1.2.1.72 | ZOBGAL_RS03335 and ZOBGAL_RS21790 and ZOBGAL_RS17580 and ZOBGAL_RS00050 | -
Pyridoxamine-5'-phosphate:oxygen oxidoreductase (deaminating) | H2O + O2 + Pyridoxamine phosphate -> NH3 + Pyridoxal phosphate + H2O2 | cytosol | 1.4.3.5 | ZOBGAL_RS02315 | -
NAD-dependent threonine 4-phosphate dehydrogenase | NAD + 4-(Phosphonooxy)-threonine <-> NADH + H+ + 2-Amino-3-oxo-4-phosphonooxybutyrate | cytosol | 1.1.1.262 | ZOBGAL_RS07655 | -
O-Phospho-4-hydroxy-L-threonine phospho-lyase (adding water) | H2O + 4-(Phosphonooxy)-threonine -> Phosphate + 4-Hydroxy-L-threonine | cytosol | 4.2.3.1 | ZOBGAL_RS02185 and ZOBGAL_RS07700 | -
O-Phospho-4-hydroxy-L-threonine:2-oxoglutarate aminotransferase | 2-Oxoglutarate + 4-(Phosphonooxy)-threonine <-> L-Glutamate + 2-Oxo-3-hydroxy-4-phosphobutanoate | cytosol | 2.6.1.52 | ZOBGAL_RS19380 | -
Pyridoxal 5-phosphate synthase | L-Glutamine + Glyceraldehyde3-phosphate + D-Ribulose5-phosphate -> 3 H2O + Phosphate + Pyridoxal phosphate + L-Glutamate + H+ | cytosol | - | - | -

Genes: ZOBGAL_RS11615, ZOBGAL_RS03335, ZOBGAL_RS21790, ZOBGAL_RS17580, ZOBGAL_RS00050, ZOBGAL_RS02315, ZOBGAL_RS07655, ZOBGAL_RS02185, ZOBGAL_RS07700, ZOBGAL_RS19380